One subsystem of Path2Models BMID000000141555, a genome-scale metabolic model of Staphylococcus aureus (strain MRSA252): 20 reactions and 20 genes.
The model assigns no subsystems; reactions are grouped by the KEGG pathway of their KEGG reaction, so a group may be only a fragment of its pathway. Arrows are two-way because the pipeline did not curate directions.

1. acetyl-CoA:acetoacetyl-CoA C-acetyltransferase (thioester-hydrolysing, carboxymethyl-forming), EC 2.3.3.10, 4.1.3.5
   H(+) + CoA + (3S)-3-hydroxy-3-methylglutaryl-CoA(5-) <=> acetoacetyl-CoA(4-) + H2O + acetyl-CoA(4-)  (intracellular)
   Genes: SAR2626

2. Acetyl-CoA:acetyl-CoA C-acetyltransferase, EC 2.3.1.16, 2.3.1.9
   CoA + acetoacetyl-CoA(4-) <=> 2 acetyl-CoA(4-)  (intracellular)
   Genes: SAR0351 or SAR0581

3. acetyl-CoA:propanoyl-CoA 2-C-acetyltransferase, EC 2.3.1.16, 2.3.1.9
   CoA + 2-methylacetoacetyl-CoA(4-) <=> acetyl-CoA(4-) + propionyl-CoA(4-)  (intracellular)
   Genes: SAR0223

4. R07599, EC 1.2.4.4
   2 H(+) + 3-methyl-2-oxobutanoate + Thiamine diphosphate <=> CO(2) + 2-Methyl-1-hydroxypropyl-TPP  (intracellular)
   Genes: SAR1594 or SAR1595

5. R07600, EC 1.2.4.4
   H(+) + [Dihydrolipoyllysine-residue (2-methylpropanoyl)transferase] S-(2-methylpropanoyl)dihydrolipoyllysine + Thiamine diphosphate <=> 2-Methyl-1-hydroxypropyl-TPP + Enzyme N6-(lipoyl)lysine  (intracellular)
   Genes: SAR1594 or SAR1595

6. enzyme N6-(dihydrolipoyl)lysine:NAD+ oxidoreductase, EC 1.8.1.4
   H(+) + NADH(2-) + Enzyme N6-(lipoyl)lysine <=> dihydrolipoylprotein + NAD(+)  (intracellular)
   Genes: SAR1070 or SAR1596 or SAR1265 or SAR1266 or SAR1424 or SAR1425 or SAR1593 or SAR1594 or SAR1595 or SAR1067 or SAR1068 or SAR1069

7. (S)-2-methylbutanoyl-CoA:enzyme N6-(dihydrolipoyl)lysine S-(2-methylbutanoyl)transferase, EC 2.3.1.168
   dihydrolipoylprotein + 2-methylbutanoyl-CoA <=> CoA + [Dihydrolipoyllysine-residue (2-methylpropanoyl)transferase] S-(2-methylbutanoyl)dihydrolipoyllysine  (intracellular)
   Genes: SAR1593 or SAR1070 or SAR1594 or SAR1595 or SAR1596

8. R07604, EC 1.2.4.4
   H(+) + [Dihydrolipoyllysine-residue (2-methylpropanoyl)transferase] S-(2-methylbutanoyl)dihydrolipoyllysine + Thiamine diphosphate <=> 2-Methyl-1-hydroxybutyl-TPP + Enzyme N6-(lipoyl)lysine  (intracellular)
   Genes: SAR1594 or SAR1595 or SAR1070 or SAR1593 or SAR1596

9. R07603, EC 1.2.4.4
   2 H(+) + (S)-3-methyl-2-oxovalerate + Thiamine diphosphate <=> CO(2) + 2-Methyl-1-hydroxybutyl-TPP  (intracellular)
   Genes: SAR1594 or SAR1595 or SAR1070 or SAR1593 or SAR1596

10. R07601, EC 1.2.4.4
   2 H(+) + 4-methyl-2-oxopentanoate + Thiamine diphosphate <=> CO(2) + 3-Methyl-1-hydroxybutyl-TPP  (intracellular)
   Genes: SAR1594 or SAR1595

11. R07602, EC 1.2.4.4
   H(+) + [Dihydrolipoyllysine-residue (2-methylpropanoyl)transferase] S-(3-methylbutanoyl)dihydrolipoyllysine + Thiamine diphosphate <=> 3-Methyl-1-hydroxybutyl-TPP + Enzyme N6-(lipoyl)lysine  (intracellular)
   Genes: SAR1594 or SAR1595

12. 2-methylpropanoyl-CoA:enzyme N6-(dihydrolipoyl)lysine S-(2-methylpropanoyl)transferase, EC 2.3.1.168
   dihydrolipoylprotein + isobutyryl-CoA <=> CoA + [Dihydrolipoyllysine-residue (2-methylpropanoyl)transferase] S-(2-methylpropanoyl)dihydrolipoyllysine  (intracellular)
   Genes: SAR1593

13. 3-methylbutanoyl-CoA:enzyme N6-(dihydrolipoyl)lysine S-(3-methylbutanoyl)transferase, EC 2.3.1.168
   dihydrolipoylprotein + isovaleryl-CoA <=> CoA + [Dihydrolipoyllysine-residue (2-methylpropanoyl)transferase] S-(3-methylbutanoyl)dihydrolipoyllysine  (intracellular)
   Genes: SAR1593

14. (S)-Methylmalonate semialdehyde:NAD+ oxidoreductase, EC 1.2.1.3
   H2O + NAD(+) + (S)-methylmalonate semialdehyde <=> 2 H(+) + NADH(2-) + methylmalonate(2-)  (intracellular)
   Genes: SAR0169 or SAR2013 or SAR2210

15. L-leucine:NAD+ oxidoreductase (deaminating), EC 1.4.1.9
   H(+) + NADH(2-) + NH4(+) + 4-methyl-2-oxopentanoate <=> L-leucine zwitterion + H2O + NAD(+)  (intracellular)
   Genes: SAR0559

16. L-Leucine:2-oxoglutarate aminotransferase, EC 2.6.1.42, 2.6.1.6, 2.6.1.67
   4-methyl-2-oxopentanoate + L-glutamate <=> L-leucine zwitterion + 2-oxoglutarate  (intracellular)
   Genes: SAR0559

17. L-Valine:2-oxoglutarate aminotransferase, EC 2.6.1.42, 2.6.1.6
   3-methyl-2-oxobutanoate + L-glutamate <=> L-valine zwitterion + 2-oxoglutarate  (intracellular)
   Genes: SAR0559

18. L-Isoleucine:2-oxoglutarate aminotransferase, EC 2.6.1.42, 2.6.1.67
   2-oxoglutarate + L-isoleucine zwitterion <=> (S)-3-methyl-2-oxovalerate + L-glutamate  (intracellular)
   Genes: SAR0559

19. L-Isoleucine:oxygen oxidoreductase (deaminating), EC 1.4.3.2
   H2O + L-isoleucine zwitterion + dioxygen <=> NH4(+) + hydrogen peroxide + (S)-3-methyl-2-oxovalerate  (intracellular)
   Genes: SAR0559

20. L-Valine:NAD+ oxidoreductase(deaminating), EC 1.4.1.23, 1.4.1.9
   H(+) + NADH(2-) + NH4(+) + 3-methyl-2-oxobutanoate <=> L-valine zwitterion + H2O + NAD(+)  (intracellular)
   Genes: SAR0559

Subsystem: Valine, leucine and isoleucine degradation